AGORA2 Streptococcus mutans SM1, a genome-scale metabolic model of Streptococcus mutans SM1: subsystems with one or two reactions

- 2-Hydroxymuconate <-> 4-Oxalocrotonate in the cytosol. 4-oxalocrotonate tautomerase (EC 5.3.2.6), encoded by SMU98_RS06420.
- 2-Carboxy-2,5-dihydro-5-oxofuran-2-acetate + H+ -> 5-Oxo-4,5-dihydrofuran-2-acetate + CO2 in the cytosol. 4-carboxymuconolactone decarboxylase (EC 4.1.1.44), encoded by SMU98_RS08470 or WP_002278925.1.
Subsystem: Benzoate degradation

- ATP + Dimethylallyl diphosphate + H+ <-> Isopentenyladenosine-5-triphosphate + Diphosphate in the cytosol. 2-Isopentenyl-diphosphate:ATP delta2-isopentenyltransferase, encoded by SMU98_RS05525 or WP_002307026.1.
- ADP + Dimethylallyl diphosphate + H+ <-> Isopnetenyladenosine-5-diphosphate + Diphosphate in the cytosol. 2-Isopentenyl-diphosphate:ADP delta2-isopentenyltransferase, encoded by SMU98_RS05525 or WP_002307026.1.
Subsystem: Zeatin biosynthesis

- 3-hydroxypropanoyl-CoA(4-) <-> H2O + acryloyl-CoA(4-) in the cytosol. 3-Hydroxypropionyl-CoA hydro-lyase, encoded by WP_002266578.1.
Subsystem: Carbon fixation pathways in prokaryotes

- Acetyl-CoA + cortisol <-> CoA + Hydrocortisone acetate in the cytosol. Acetyl-CoA:cortisol O-acetyltransferase, encoded by WP_002265713.1.
Subsystem: Steroid metabolism

- Biuret + H2O <-> Allophanate + Ammonium in the cytosol. biuret amidohydrolase, encoded by SMU98_RS04560 or WP_002263599.1.
- Biuret + H2O + H+ <-> CO2 + Ammonium + Urea in the cytosol. Biuret amidohydrolase, encoded by SMU98_RS04560 or WP_002263599.1.
Subsystem: Atrazine degradation

- Benzamide + H2O -> benzoate + Ammonium in the cytosol. Acylamide aminohydrolase (EC 3.5.1.4), encoded by SMU98_RS04400.
Subsystem: Aminobenzoate degradation

- (3S)-Citryl-CoA <-> Acetyl-CoA + H+ + Oxaloacetate in the cytosol. (3S)-citryl-CoA oxaloacetate-lyase (acetyl-CoA-forming), encoded by WP_002307234.1.
- 2-Oxobutanoate + CO2 <-> H+ + Methyloxaloacetate in the cytosol. methyloxaloacetate carboxy-lyase (2-oxobutanoate-forming), encoded by WP_002277988.1 or SMU98_RS05385.
Subsystem: C5-branched dibasic acid metabolism

- 4-Methylmuconolactone <-> 3-Methylmuconolactone in the cytosol. 4-Carboxymethyl-4-methylbut-2-en-1,4-olide methylmutase, encoded by WP_002277236.1.
Subsystem: Toluene degradation

- hydroxymethylglutathione + NAD+ <-> S-formylglutathionate(1-) + H+ + NADH in the cytosol. formaldehyde dehydrogenase (EC 1.1.1, 1.1.1.284), encoded by I6L88_RS09435 [WP_002265176.1] or SMU98_RS01675.
- S-(hydroxymethyl)glutathione(1-) + NADP+ <-> S-formylglutathionate(1-) + H+ + NADPH in the cytosol. S-(hydroxymethyl)glutathione:NADP+ oxidoreductase (EC 1.1.1.284), encoded by I6L88_RS09435 [WP_002265176.1] or SMU98_RS01675.
Subsystem: Methane metabolism

- Glycodeoxycholic Acid + H2O -> deoxycholic acid + Glycine + H+ in the extracellular space. Glycodeoxycholate hydrolysis by bile salt hydrolase (EC 3.5.1.24), encoded by SMU98_RS08480 or WP_032535826.1.
- H2O + Taurodeoxycholic acid -> deoxycholic acid + Taurine in the extracellular space. Taurodeoxycholate hydrolysis by bile salt hydrolase (EC 3.5.1.24), encoded by SMU98_RS08480 or WP_032535826.1.
Subsystem: Bile acid metabolism

- L-Glutamyl-tRNA(Glu) + H+ + NADPH -> L-Glutamate 1-semialdehyde + NADP+ + tRNA (Glu) in the cytosol. glutamyl-tRNA reductase (EC 1.2.1.70), no gene assigned.
- ATP + L-glutamate + tRNA (Glu) -> AMP + L-Glutamyl-tRNA(Glu) + Diphosphate in the cytosol. Glutamyl-tRNA synthetase (EC 6.1.1.17), encoded by SMU98_RS00895.
Subsystem: tRNA Charging

- H2O + NAD+ + trans-Citral <-> Geranic acid + 2 H+ + NADH in the cytosol. geranial:NAD+ oxidoreductase, encoded by WP_002264294.1 or SMU98_RS05610.
Subsystem: Geraniol degradation

- Protein serine <-> [Protein]-D-serine in the cytosol. [Protein]-L-serine epimerase, encoded by WP_002262556.1 or SMU98_RS04005.
- ATP + Protein histidine -> ADP + H+ + Protein N-pros-phosphohistidine in the cytosol. ATP:protein-L-histidine N(pi)-phosphotransferase, encoded by SMU98_RS05905 or SMU98_RS02185 or I6L88_RS00060 [WP_002263443.1].
Subsystem: Histone phosphorylation

- cis-2-Methyl-5-isopropylhexa-2,5-dienal + H2O + NAD+ <-> cis-2-Methyl-5-isopropylhexa-2,5-dienoic acid + 2 H+ + NADH in the cytosol. cis-2-Methyl-5-isopropylhexa-2,5-dienal dehydrogenase, encoded by SMU98_RS05610 or WP_002264294.1.
- H2O + NAD+ + trans-2-Methyl-5-isopropylhexa-2,5-dienal <-> 2 H+ + NADH + trans-2-Methyl-5-isopropylhexa-2,5-dienoic acid in the cytosol. trans-2-Methyl-5-isopropylhexa-2,5-dienal dehydrogenase, encoded by WP_002264294.1 or SMU98_RS05610.
Subsystem: Limonene and pinene degradation

- H2O + N-Methyl-2-oxoglutaramate <-> 2-Oxoglutarate + methylammonium in the cytosol. N-Methyl-2-oxoglutaramate methylamidohydrolase, encoded by WP_002307826.1 or SMU98_RS0109520.
Subsystem: Primary amine metabolism

- (Z)-Phenylacetaldehyde oxime <-> Benzyl cyanide + H2O in the cytosol. (Z)-phenylacetaldehyde-oxime hydro-lyase, encoded by SMU98_RS06930 or WP_002304442.1.
Subsystem: Cyanoamino acid metabolism

- H2O + Diphosphate -> H+ + 2 phosphate in the cytosol. Inorganic Diphosphatase (EC 3.6.1.1), encoded by SMU98_RS04150 or WP_002301907.1.
Subsystem: Oxidative phosphorylation

- ATP + Lipoate <-> lipoyl-AMP(1-) + Diphosphate in the cytosol. RE1944 (EC 2.3.1.65), encoded by SMU98_RS04505.
Subsystem: Lipoate metabolism

- H2O + Sedoheptulose 1,7-bisphosphate -> phosphate + Sedoheptulose 7-phosphate in the cytosol. Sedoheptulose 1,7-bisphosphate 1-phosphohydrolase, encoded by SMU98_RS03500.
Subsystem: Carbon fixation in photosynthetic organisms

- 2 H+ + 2 superoxide -> Hydrogen peroxide + O2 in the cytosol. Superoxide Dismutase (EC 1.15.1.1), encoded by SMU98_RS01580.
- Hydrogen peroxide + Reduced thioredoxin -> 2 H2O + Oxidized thioredoxin in the cytosol. hydrogen peroxide reductase (thioredoxin) (EC 1.11.1.7), encoded by WP_002306765.1 or SMU98_RS00985.
Subsystem: ROS detoxification

- H2O + Hypotaurine + NAD+ <-> H+ + NADH + Taurine in the cytosol. Hypotaurine:NAD+ Oxidoreductase, encoded by WP_002307062.1.
- L-arginine + Taurine <-> Ornithine + Taurocyamine in the cytosol. L-arginine:taurine amidinotransferase, encoded by SMU98_RS07585.
Subsystem: Taurine and hypotaurine metabolism

- ATP + Dephospho-CoA + H+ <-> Adenine + 2-(5-triphosphoribosyl)-3-dephospho-CoA in the cytosol. triphosphoribosyl-dephospho-CoA synthase, encoded by SMU98_RS04210 or upp [WP_002262598.1] or SMU98_RS02890.
Subsystem: Others

- N-[(R)-pantothenoyl]-L-cysteinate + ATP <-> N-((R)-4-Phosphopantothenoyl)-L-cysteine + ADP + H+ in the cytosol. ATP:Pantothenate 4-Phosphotransferase (EC 2.7.1.33), encoded by SMU98_RS07050.
Subsystem: CoA catabolism

- NAD+ + 5beta-cholestane-3alpha,7alpha,26-triol <-> H+ + NADH + 3alpha,7alpha-dihydroxy-5beta-cholestan-26-al in the cytosol. Alcohol Dehydrogenase Bile Acid Biosynthesis, encoded by SMU98_RS00990 or SMU98_RS04575.
Subsystem: Bile acid synthesis